# De Novo Triacylglycerol Biosynthesis TG(i-21:0/a-13:0/i-24:0) (SMP0041113, PW042017)

Organism: Homo sapiens
Category: Metabolite Pathway / Metabolic

## Summary
A triglyceride (TG, triacylglycerol, TAG, or triacylglyceride) is an ester derived from glycerol and three fatty acids. Triglycerides are the main constituents of body fat in humans and other animals, as well as vegetable fat. They are also present in the blood to enable the bidirectional transference of adipose fat and blood glucose from the liver, and are a major component of human skin oils. (Wikipedia) De novo biosynthesis of triglycerides is also known as the phosphatidic acid pathway, and it is mainly associated with the liver and adipose tissue. All membrane-localized enzymes are coloured dark green in the image. First, dihydroxyacetone phosphate (or glycerone phosphate) from glycolysis is used by the cytosolic enzyme glycerol-3-phosphate dehydrogenase [NAD(+)] to synthesize sn-glycerol 3-phosphate. Second, the mitochondrial outer membrane enzyme glycerol-3-phosphate acyltransferase esterifies an acyl-group to the sn-1 position of sn-glycerol 3-phosphate to form 1-acyl-sn-glycerol 3-phosphate (lysophosphatidic acid or LPA). The next three steps are localized to the endoplasmic reticulum membrane. The enzyme 1-acyl-sn-glycerol-3-phosphate acyltransferase converts LPA into phosphatidic acid (1,2-diacyl-sn-glycerol 3-phosphate) by esterifying an acyl-group to the sn-2 position of the glycerol backbone. Next, magnesium-dependent phosphatidate phosphatase catalyzes the conversion of phosphatidic acid into diacylglycerol. Last, the enzyme diacylglycerol O-acyltransferase synthesizes triacylglycerol from diacylglycerol and a fatty acyl-CoA.

## Reactions
1. NADH + Dihydroxyacetone phosphate + Hydrogen Ion => NAD + Glycerol 3-phosphate; catalyst: Glycerol-3-phosphate dehydrogenase [NAD(+)], cytoplasmic (GPD1)
2. Isoheneicosanoyl-CoA + Glycerol 3-phosphate => Coenzyme A + LPA(i-21:0/0:0); catalyst: Glycerol-3-phosphate acyltransferase 1, mitochondrial (GPAM)
3. Anteisotridecanoyl-CoA + LPA(i-21:0/0:0) => Coenzyme A + PA(i-21:0/a-13:0); catalyst: 1-acyl-sn-glycerol-3-phosphate acyltransferase alpha (AGPAT1)
4. Water + PA(i-21:0/a-13:0) => DG(i-21:0/a-13:0/0:0) + Phosphate; catalyst: Phosphatidate phosphatase LPIN1 (LPIN1)
5. DG(i-21:0/a-13:0/0:0) + Isotetracosanoyl-CoA => Coenzyme A + TG(i-21:0/a-13:0/i-24:0); catalyst: Diacylglycerol O-acyltransferase 1 (DGAT1)

## Linked pathways
Glycolysis via Dihydroxyacetone phosphate

## Proteins
Glycerol-3-phosphate acyltransferase 1, mitochondrial (GPAM, Q9HCL2); Glycerol-3-phosphate dehydrogenase [NAD(+)], cytoplasmic (GPD1, P21695); 1-acyl-sn-glycerol-3-phosphate acyltransferase alpha (AGPAT1, Q99943); Diacylglycerol O-acyltransferase 1 (DGAT1, O75907); Phosphatidate phosphatase LPIN1 (LPIN1, Q14693)

## Metabolites
Anteisotridecanoyl-CoA; Coenzyme A; DG(i-21:0/a-13:0/0:0); Dihydroxyacetone phosphate; Glycerol 3-phosphate; Hydrogen Ion; Isoheneicosanoyl-CoA; Isotetracosanoyl-CoA; LPA(i-21:0/0:0); NAD; NADH; PA(i-21:0/a-13:0); Phosphate; TG(i-21:0/a-13:0/i-24:0); Water

## References
PMID 18238778, PMID 21873652, PMID 16214399, PMID 8944226, PMID 24549054, PMID 7772607, PMID 14702039, PMID 17974005